Path2Models BMID000000141990: Glyoxylate and dicarboxylate metabolism
Organism: Rhodococcus erythropolis (strain PR4 / NBRC 100887)
29 reactions and 79 genes.
The model assigns no subsystems; reactions are grouped by the KEGG pathway of their KEGG reaction, so a group may be only a fragment of its pathway. Arrows are two-way because the pipeline did not curate directions.

reaction | equation | compartment | EC | gene rule | PMID
MNXR30609_i: isocitrate hydro-lyase (cis-aconitate-forming) | H2O + cis-aconitate(3-) <=> isocitrate(3-) | intracellular | 4.2.1.3 | RER_30680 | -
MNXR31733_i: isocitrate glyoxylate-lyase (succinate-forming) | isocitrate(3-) <=> succinate(2-) + glyoxylate | intracellular | 4.1.3.1 | RER_15740 | -
MNXR3388_i: acetyl-CoA:glyoxylate C-acetyltransferase (thioester-hydrolysing, carboxymethyl-forming) | H2O + acetyl-CoA(4-) + glyoxylate <=> H(+) + CoA + (S)-malate | intracellular | 2.3.3.9, 4.1.3.2 | RER_32170 or MetaCyc_GHDE_3253_MONOMER | -
MNXR3464_i: (S)-malate:NAD+ oxidoreductase | H(+) + NADH(2-) + oxaloacetate <=> NAD(+) + (S)-malate | intracellular | 1.1.1.299, 1.1.1.37, 1.1.1.38 | RER_29370 or MetaCyc_GHDE_2971_MONOMER | -
MNXR2758_i: glycine synthase | glycine + (6S)-5,6,7,8-tetrahydrofolate + NAD(+) <=> NADH(2-) + CO(2) + NH4(+) + (6R)-5,10-methylenetetrahydrofolate | intracellular | 1.4.4.2, 1.8.1.4, 2.1.2.10 | RER_32250 or RER_36140 or MetaCyc_GHDE_3256_MONOMER | -
MNXR3998_i: Oxalate carboxy-lyase | H(+) + oxalate(2-) <=> CO(2) + formate | intracellular | 4.1.1.2 | RER_36440 | -
MNXR2258_i: N-Formyl-L-kynurenine amidohydrolase | H(+) + L-kynurenine zwitterion + formate <=> N-formyl-L-kynurenine zwitterion + H2O | intracellular | 3.5.1.9 | RER_54650 | -
MNXR2273_i: Formamide amidohydrolase | formamide + H2O <=> NH4(+) + formate | intracellular | 3.5.1.49 | RER_15710 | -
MNXR2317_i: 10-Formyltetrahydrofolate amidohydrolase | H2O + 10-formyltetrahydrofolate(2-) <=> H(+) + formate + (6S)-5,6,7,8-tetrahydrofolate | intracellular | 3.5.1.10 | RER_15920 or MetaCyc_GHDE_1611_MONOMER | -
MNXR2619_i: 5,10-Methylenetetrahydrofolate:glycine hydroxymethyltransferase | (6R)-5,10-methylenetetrahydrofolate + H2O + glycine <=> L-serine + (6S)-5,6,7,8-tetrahydrofolate | intracellular | 2.1.2.1 | RER_39140 or RER_42520 or RER_36140 or MetaCyc_GHDE_3970_MONOMER or MetaCyc_GHDE_4314_MONOMER | -
MNXR5465_i: L-Serine:glyoxylate aminotransferase | L-serine + glyoxylate <=> glycine + 3-hydroxypyruvate | intracellular | 2.6.1.45 | RER_39140 or RER_42520 | -
MNXR3014_i: hydroxypyruvate aldose-ketose-isomerase | 3-hydroxypyruvate <=> 2-hydroxy-3-oxopropanoate | intracellular | 5.3.1.22 | RER_20310 or MetaCyc_GHDE_2052_MONOMER | -
MNXR32767_i: L-Glutamate:ammonia ligase (ADP-forming) | H(+) + L-glutamine zwitterion + ADP + phosphate <=> NH4(+) + ATP + L-glutamate | intracellular | 6.3.1.2 | RER_36230 or RER_36490 or RER_38440 or RER_51110 or RER_28350 or MetaCyc_GHDE_3665_MONOMER or MetaCyc_GHDE_3691_MONOMER or MetaCyc_GHDE_3893_MONOMER or MetaCyc_GHDE_5182_MONOMER | -
MNXR35431_i: L-glutamate:ferredoxin oxidoreductase (transaminating) | 2 H(+) + 2 reduced ferredoxin + 2-oxoglutarate + L-glutamine zwitterion <=> 2 oxidized ferredoxin + 2 L-glutamate | intracellular | 1.4.7.1 | MetaCyc_GHDE_5742_MONOMER | -
MNXR2759_i: Glycolate:NAD+ oxidoreductase | H(+) + NADH(2-) + glyoxylate <=> glycolate + NAD(+) | intracellular | 1.1.1.26, 1.1.1.29, 1.1.1.79 | RER_00220 or RER_27890 or RER_51320 | -
MNXR2764_i: Glycolate:oxygen 2-oxidoreductase | hydrogen peroxide + glyoxylate <=> glycolate + dioxygen | intracellular | 1.1.3.-, 1.1.3.15 | RER_00220 or RER_27890 or RER_51320 | -
MNXR2760_i: glycolate:NADP+ oxidoreductase | H(+) + NADPH + glyoxylate <=> glycolate + NADP(+) | intracellular | 1.1.1.26, 1.1.1.79 | RER_00220 or RER_27890 or RER_51320 | -
MNXR56637_i: glycolate:acceptor 2-oxidoreductase | AH2 + glyoxylate <=> glycolate + an oxidized electron acceptor | intracellular | 1.1.99.14 | RER_00220 or RER_27890 or RER_51320 | -
MNXR1045_i: hydrogen-peroxide:hydrogen-peroxide oxidoreductase | 2 H2O + dioxygen <=> 2 hydrogen peroxide | intracellular | 1.11.1.21, 1.11.1.6 | RER_04460 or RER_57510 or MetaCyc_GHDE_455_MONOMER or MetaCyc_GHDE_1243_MONOMER or MetaCyc_GHDE_5823_MONOMER | -
MNXR13127_i: D-Ribulose 1,5-bisphosphate oxygenase | 2 H(+) + 3-phospho-D-glycerate + 2-phosphonatoglycolate(3-) <=> D-ribulose 1,5-bisphosphate(4-) + dioxygen | intracellular | 4.1.1.-, 4.1.1.39 | RER_03140 or RER_52940 or RER_54620 | -
MNXR443_i: citrate hydro-lyase (cis-aconitate-forming) | H2O + cis-aconitate(3-) <=> citrate | intracellular | 4.2.1.3, 4.2.1.4 | RER_30680 or MetaCyc_GHDE_3102_MONOMER | -
MNXR1298_i: acetyl-CoA:oxaloacetate C-acetyltransferase (thioester-hydrolysing) | H2O + acetyl-CoA(4-) + oxaloacetate <=> H(+) + CoA + citrate | intracellular | 2.3.3.1, 2.3.3.3, 4.1.3.7 | RER_46120 or RER_46160 or RER_50290 or RER_18340 or RER_25480 or RER_41490 or RER_51890 or MetaCyc_GHDE_4678_MONOMER or MetaCyc_GHDE_4682_MONOMER or MetaCyc_GHDE_5100_MONOMER | -
MNXR341_i: Acetyl-CoA:acetyl-CoA C-acetyltransferase | CoA + acetoacetyl-CoA(4-) <=> 2 acetyl-CoA(4-) | intracellular | 2.3.1.16, 2.3.1.9 | RER_02080 or RER_03800 or RER_08940 or RER_09250 or RER_09300 or RER_11210 or RER_12070 or RER_38940 or RER_42680 or RER_43480 or RER_44940 or RER_44950 or RER_51030 or RER_51850 or RER_52080 or RER_52910 or RER_54820 or pREC1_0066 or pREC1_0072 | -
MNXR2756_i: ATP:(R)-glycerate 3-phosphotransferase | H(+) + 3-phospho-D-glycerate + ADP <=> D-glycerate + ATP | intracellular | 2.7.1.31 | RER_36060 or MetaCyc_GHDE_3648_MONOMER | -
MNXR3604_i: (R)-Methylmalonyl-CoA CoA-carbonylmutase | succinyl-CoA(5-) <=> (R)-methylmalonyl-CoA(5-) | intracellular | 5.4.99.2 | RER_30880 or RER_30890 | -
MNXR3601_i: Methylmalonyl-CoA epimerase | (R)-methylmalonyl-CoA(5-) <=> (S)-methylmalonyl-CoA(5-) | intracellular | 5.1.99.1 | RER_38950 | -
MNXR4384_i: Propanoyl-CoA:carbon-dioxide ligase (ADP-forming) | H(+) + (S)-methylmalonyl-CoA(5-) + ADP + phosphate <=> ATP + bicarbonate + propionyl-CoA(4-) | intracellular | 6.4.1.3 | RER_17550 or RER_21310 | -
MNXR61288_i: (2S)-ethylmalonyl-CoA epimerase | (2S)-ethylmalonyl-CoA <=> (S)-ethylmalonyl-CoA | intracellular | 5.1.99.1 | RER_38950 | -
MNXR154_i: (3R)-3-Hydroxybutanoyl-CoA hydro-lyase | H2O + crotonoyl-CoA(4-) <=> (R)-3-hydroxybutanoyl-CoA(4-) | intracellular | 1.1.1.36, 4.2.1.55 | MetaCyc_GHDE_4009_MONOMER | -